Vitamin B6 metabolism in an organism or community that the file does not name
Subsystem of PR_BR_Cellulose (itsamit/BovineGut), a genome-scale metabolic model of an organism or community that the file does not name. It holds 16 reactions and 12 genes.
The model file names no subsystems; reactions are grouped by the subsystem or pathway that their identifiers have in BiGG, VMH, KEGG or MetaCyc, so a group may be only a fragment of its pathway.

- D-Erythrose4-phosphate + H2O + NAD => 4-Phosphoerythronate + NADH + 2 H+ in the c0br. D-erythrose 4-phosphate:NAD+ oxidoreductase (EC 1.2.1.72), encoded by fig|6666666.1104739.peg.550.
- Pyridoxal + ATP <=> Pyridoxal phosphate + ADP + H+ in the c0br. ATP:pyridoxal 5'-phosphotransferase (EC 2.7.1.35), encoded by fig|6666666.1104739.peg.9 or fig|6666666.1104739.peg.1328 or fig|6666666.1104739.peg.1426 or fig|6666666.1104739.peg.900.
- 4-(Phosphonooxy)-threonine + H2O => 4-Hydroxy-L-threonine + Phosphate in the c0br. O-Phospho-4-hydroxy-L-threonine phospho-lyase (adding water) (EC 4.2.3.1), encoded by fig|6666666.1104739.peg.336.
- Pyridoxol + ATP <=> Pyridoxine phosphate + ADP + H+ in the c0br. ATP pyridoxine 5 phosphotransferase (EC 2.7.1.-, 2.7.1.35), encoded by fig|6666666.1104739.peg.9 or fig|6666666.1104739.peg.1426 or fig|6666666.1104739.peg.1328 or fig|6666666.1104739.peg.900.
- PM + ATP <=> Pyridoxamine phosphate + ADP + H+ in the c0br. ATP:pyridoxal 5'-phosphotransferase (EC 2.7.1.35), encoded by fig|6666666.1104739.peg.9 or fig|6666666.1104739.peg.900 or fig|6666666.1104739.peg.1328 or fig|6666666.1104739.peg.1426.
- 2-Oxoglutarate + 4-(Phosphonooxy)-threonine <=> 2-Oxo-3-hydroxy-4-phosphobutanoate + L-Glutamate in the c0br. O-Phospho-4-hydroxy-L-threonine:2-oxoglutarate aminotransferase (EC 2.6.1.52), encoded by fig|6666666.1104739.peg.882.
- D-Ribulose5-phosphate + L-Glutamine + Glyceraldehyde3-phosphate => Pyridoxal phosphate + Phosphate + L-Glutamate + H+ + 3 H2O in the c0br. Pyridoxal 5 phosphate synthase, encoded by unknown gene.
- D-Erythrose4-phosphate + H2O + NAD => 4-Phosphoerythronate + NADH + 2 H+ in the c0pr. D-erythrose 4-phosphate:NAD+ oxidoreductase (EC 1.2.1.72), encoded by fig|6666666.670881.peg.1764.
- 4-(Phosphonooxy)-threonine + NAD <=> NADH + H+ + 2-Amino-3-oxo-4-phosphonooxybutyrate in the c0pr. NAD-dependent threonine 4-phosphate dehydrogenase (EC 1.1.1.262), encoded by fig|6666666.670881.peg.1644 or fig|6666666.670881.peg.1644.
- 2-Amino-3-oxo-4-phosphonooxybutyrate + H+ => 3-Amino-2-oxopropyl phosphate + CO2 in the c0pr. rxn05116, encoded by fig|6666666.670881.peg.1644.
- Pyridoxal + ATP <=> Pyridoxal phosphate + ADP + H+ in the c0pr. ATP:pyridoxal 5'-phosphotransferase (EC 2.7.1.35), encoded by fig|6666666.670881.peg.2780.
- H2O + 4-(Phosphonooxy)-threonine => 4-Hydroxy-L-threonine + Phosphate in the c0pr. O-Phospho-4-hydroxy-L-threonine phospho-lyase (adding water) (EC 4.2.3.1), encoded by fig|6666666.670881.peg.1073.
- Pyridoxol + ATP <=> Pyridoxine phosphate + ADP + H+ in the c0pr. ATP pyridoxine 5 phosphotransferase (EC 2.7.1.-, 2.7.1.35), encoded by fig|6666666.670881.peg.2780.
- PM + ATP <=> Pyridoxamine phosphate + ADP + H+ in the c0pr. ATP:pyridoxal 5'-phosphotransferase (EC 2.7.1.35), encoded by fig|6666666.670881.peg.2780.
- 2-Oxoglutarate + 4-(Phosphonooxy)-threonine <=> 2-Oxo-3-hydroxy-4-phosphobutanoate + L-Glutamate in the c0pr. O-Phospho-4-hydroxy-L-threonine:2-oxoglutarate aminotransferase (EC 2.6.1.52), encoded by fig|6666666.670881.peg.1092.
- L-Glutamine + Glyceraldehyde3-phosphate + D-Ribulose5-phosphate => 3 H2O + Phosphate + L-Glutamate + Pyridoxal phosphate + H+ in the c0pr. Pyridoxal 5 phosphate synthase, encoded by unknown gene.